Path2Models BMID000000142694: C5-Branched dibasic acid metabolism
Organism: Synechocystis sp. PCC 6803
5 reactions and 11 genes.
The model assigns no subsystems; reactions are grouped by the KEGG pathway of their KEGG reaction, so a group may be only a fragment of its pathway. Arrows are two-way because the pipeline did not curate directions.

reaction | equation | compartment | EC | gene rule | PMID
MNXR15483_i: R03898 | H2O + citraconate(2-) ⇌ D-erythro-3-methylmalate(2-) | intracellular | 4.2.1.35 | MYO_117410 or MYO_130680 | -
MNXR14719_i: (2R,3S)-3-methylmalate:NAD+ oxidoreductase | NADH(2-) + CO(2) + 2-oxobutanoate ⇌ D-erythro-3-methylmalate(2-) + NAD(+) | intracellular | 1.1.1.85, 1.1.1.n5 | MYO_114650 | -
MNXR7636_i: (R)-2-Methylmalate hydro-lyase | H2O + citraconate(2-) ⇌ D-citramalate(2-) | intracellular | 4.2.1.35 | MYO_117410 or MYO_130680 | -
MNXR392_i: pyruvate:pyruvate acetaldehydetransferase (decarboxylating) | H(+) + 2 pyruvate ⇌ CO(2) + 2-acetyllactate | intracellular | 2.2.1.6, 4.1.3.18 | MYO_114130 or MYO_114210 or MYO_123360 or MetaCyc_GJOT_1425_MONOMER or MetaCyc_GJOT_1417_MONOMER or MetaCyc_GJOT_2352_MONOMER | -
MNXR3139_i: Itaconate:CoA ligase (ADP-forming) | CoA + itaconate(2-) + ATP ⇌ itaconyl-CoA(5-) + ADP + phosphate | intracellular | 6.2.1.5 | MYO_118230 or MYO_13720 | -

Genes: MYO_117410, MYO_130680, MYO_114650, MYO_114130, MYO_114210, MYO_123360, MetaCyc_GJOT_1425_MONOMER, MetaCyc_GJOT_1417_MONOMER, MetaCyc_GJOT_2352_MONOMER, MYO_118230, MYO_13720